3PG-factor 420 biosynthesis in an organism or community that the file does not name
Subsystem of MAG1 (Sahak212/metabolic_models), a genome-scale metabolic model of an organism or community that the file does not name. It holds 5 reactions and 5 genes.

reaction | equation | compartment | EC | gene rule | PMID
rxn03079_c0: 5,10-Methylenetetrahydromethanopterin:coenzyme-F420 oxidoreductase | H+ + Coenzyme F420 + 5,10-Methylenetetrahydromethanopterin ⇌ 5,10-Methenyltetrahydromethanopterin + Reduced coenzyme F420 | cytosol | 1.5.98.1 | gnl_Prokka_MAG1_2_1228293_1229117 | -
rxn16233_c0: 4-hydroxyphenylpyruvate:5-amino-6-(D-ribitylamino)uracil 4-hydroxybenzyltransferase | H2O + 4--1-D-Ribitylamino-5-aminouracil + 2 S-Adenosyl-L-methionine + p-hydroxyphenylpyruvate → 2 H+ + NH3 + 2 L-Methionine + 2 5'-Deoxyadenosine + Oxalate + 7,8-didemethyl-8-hydroxy-5-deazariboflavin | cytosol | 2.5.1.147, 2.5.1.77, 4.3.1.32 | gnl_Prokka_MAG1_2_233310_233957 and gnl_Prokka_MAG1_2_1493610_1494671 | -
rxn16235_c0: (2S)-lactyl-2-diphospho-5'-guanosine:7,8-didemethyl-8-hydroxy-5-deazariboflavin lactylphosphotransferase | 7,8-didemethyl-8-hydroxy-5-deazariboflavin + lactyl-(2)-diphospho-(5')-guanosine → H+ + GMP + 10-[(2S,3S,4R)-5-{[(1S)-1-carboxylatoethyl phosphonato]oxy}-2,3,4-trihydroxypentyl]-8-hydroxy- 2,4-dioxo-2H,3H,4H,10H-pyrimido[4,5-b]quinolin-3-ide | cytosol | 2.7.8.28 | gnl_Prokka_MAG1_2_402667_401777 or gnl_Prokka_MAG1_2_403885_402986 | -
rxn42355_c0 | 4--1-D-Ribitylamino-5-aminouracil + S-Adenosyl-L-methionine + L-Tyrosine → 2 H+ + L-Methionine + 5'-Deoxyadenosine + 1-({5-amino-5-[(4-hydroxyphenyl)methyl]-2,6-dioxo-1,2,5,6-tetrahydropyrimidin-4-yl}amino)-1-deoxy-D-ribitol + Iminoglycine | cytosol | 2.5.1.147, 2.5.1.77, 4.3.1.32 | gnl_Prokka_MAG1_2_233310_233957 and gnl_Prokka_MAG1_2_1493610_1494671 | -
rxn43368_c0 | S-Adenosyl-L-methionine + 1-({5-amino-5-[(4-hydroxyphenyl)methyl]-2,6-dioxo-1,2,5,6-tetrahydropyrimidin-4-yl}amino)-1-deoxy-D-ribitol → NH3 + L-Methionine + 5'-Deoxyadenosine + 7,8-didemethyl-8-hydroxy-5-deazariboflavin | cytosol | 2.5.1.147, 2.5.1.77, 4.3.1.32 | gnl_Prokka_MAG1_2_233310_233957 and gnl_Prokka_MAG1_2_1493610_1494671 | -

Genes: gnl_Prokka_MAG1_2_1228293_1229117, gnl_Prokka_MAG1_2_233310_233957, gnl_Prokka_MAG1_2_1493610_1494671, gnl_Prokka_MAG1_2_402667_401777, gnl_Prokka_MAG1_2_403885_402986